A KEGG organism pathway
Organism: Brucella suis bv. 2 Bs364CITA (Prokaryotes > Bacteria > Alphaproteobacteria > Brucella)
Projected from a reference pathway through KEGG orthologs, so not all of it need apply to this organism.

Reaction sequence 1
Step 1: D-Fructose 6-phosphate <=> D-Mannose 6-phosphate. D-Mannose 6-phosphate <=> D-Fructose 6-phosphate (R00772, EC 5.3.1.8). Catalysed by mannose-1-phosphate guanylyltransferase / mannose-6-phosphate isomerase: BSSP2_II0310.
Step 2: D-Mannose 6-phosphate <=> D-Mannose 1-phosphate (R01818, EC 5.4.2.8). Catalysed by phosphomannomutase: manB (BSSP2_I0548), BSSP2_II0311.
Step 3: D-Mannose 1-phosphate => GDP-mannose. GTP + D-Mannose 1-phosphate <=> Diphosphate + GDP-mannose (R00885, EC 2.7.7.13). Catalysed by mannose-1-phosphate guanylyltransferase: BSSP2_I0549; mannose-1-phosphate guanylyltransferase / mannose-6-phosphate isomerase: BSSP2_II0310.

Reaction sequence 2
Step 1: GDP-mannose => GDP-4-dehydro-6-deoxy-D-mannose. GDP-mannose <=> GDP-4-dehydro-6-deoxy-D-mannose + H2O (R00888, EC 4.2.1.47). Catalysed by GDPmannose 4,6-dehydratase: BSSP2_I0535, gmd (BSSP2_II0379).
Step 2: GDP-4-dehydro-6-deoxy-D-mannose => GDP-L-fucose. GDP-L-fucose + NADP+ <=> GDP-4-dehydro-6-deoxy-D-mannose + NADPH + H+ (R05692, EC 1.1.1.271). Catalysed by GDP-L-fucose synthase: BSSP2_II0378.

Further reactions
  D-Fructose => D-Fructose 6-phosphate. ATP + D-Fructose <=> ADP + D-Fructose 6-phosphate (R00760, EC 2.7.1.4). Catalysed by fructokinase: frk (BSSP2_I0113).
  D-Fructose 1,6-bisphosphate => D-Fructose 6-phosphate. D-Fructose 1,6-bisphosphate + H2O <=> D-Fructose 6-phosphate + Orthophosphate (R00762, EC 3.1.3.11). Catalysed by fructose-1,6-bisphosphatase I: BSSP2_II0826; fructose-1,6-bisphosphatase II / sedoheptulose-1,7-bisphosphatase: glpX (BSSP2_I1296).
  D-Fructose 1,6-bisphosphate <=> D-Glyceraldehyde 3-phosphate. D-Fructose 1,6-bisphosphate <=> Glycerone phosphate + D-Glyceraldehyde 3-phosphate (R01068, EC 4.1.2.13). Catalysed by fructose-bisphosphate aldolase, class II: fba (BSSP2_II0825).
  D-Glyceraldehyde 3-phosphate <=> Glycerone phosphate (R01015, EC 5.3.1.1). Catalysed by triosephosphate isomerase (TIM): tpiA (BSSP2_I1157).
  D-Fructose 1-phosphate <=> Glycerone phosphate + D-Glyceraldehyde (R02568, EC 4.1.2.13). Catalysed by fructose-bisphosphate aldolase, class II: fba.
  D-Mannose => D-Mannose 6-phosphate. Protein N(pi)-phospho-L-histidine + D-Mannose <=> Protein histidine + D-Mannose 6-phosphate (R02630, EC 2.7.1.191). Catalysed by mannose PTS system EIIA component: BSSP2_I1898.
  alpha-D-Glucose <=> D-Fructose (R00878, EC 5.3.1.5). Catalysed by xylose isomerase: BSSP2_I0557.
  L-Fuculose 1-phosphate => (S)-Lactaldehyde + Glycerone phosphate. L-Fuculose 1-phosphate <=> Glycerone phosphate + (S)-Lactaldehyde (R02262, EC 4.1.2.17). Catalysed by L-fuculose-phosphate aldolase: BSSP2_II1078.
  L-Fuconate => 2-Dehydro-3-deoxy-L-fuconate. L-Fuconate <=> 2-Dehydro-3-deoxy-L-fuconate + H2O (R03688, EC 4.2.1.68). Catalysed by L-fuconate dehydratase: BSSP2_I0239.
  2-Dehydro-3-deoxy-L-fuconate => 2,4-Diketo-3-deoxy-L-fuconate. 2-Dehydro-3-deoxy-L-fuconate + NAD+ <=> 2,4-Diketo-3-deoxy-L-fuconate + NADH + H+ (R10690, EC 1.1.1.434). Catalysed by 2-dehydro-3-deoxy-L-fuconate 4-dehydrogenase: BSSP2_I0237.
  D-Mannitol 1-phosphate <=> Mannitol. D-Mannitol 1-phosphate + H2O <=> Mannitol + Orthophosphate (R02167, EC 3.1.3.22). Catalysed by mannitol-1-/sugar-/sorbitol-6-phosphatase: BSSP2_I0870.

Compounds on the reference map, across all species
D-Fructose 6-phosphate; D-Fructose; GDP-mannose; Glycerone phosphate; D-Glyceraldehyde 3-phosphate; D-Mannose; (S)-Lactate; L-Sorbose; alpha-D-Glucose; D-Mannose 6-phosphate; GDP-L-fucose; D-Fructose 1,6-bisphosphate; Mannitol; (S)-Lactaldehyde; Mannan; L-Rhamnose; D-Glyceraldehyde; D-Mannose 1-phosphate; D-Mannitol 1-phosphate; beta-D-Fructose 2,6-bisphosphate; D-Sorbitol; L-Rhamnulose; GDP-D-mannuronate; L-Fucose; D-Fructose 1-phosphate; Sorbitol 6-phosphate; L-Fuculose 1-phosphate; L-Rhamnulose 1-phosphate; GDP-4-dehydro-6-deoxy-D-mannose; Fructan; D-Allose; L-Fuconate; L-Fuculose; (Alginate)n; L-Rhamnonate; L-Rhamnofuranose; 1,4-beta-D-Mannan; Sorbose 1-phosphate; D-Allose 6-phosphate; GDP-6-deoxy-D-talose; L-Fucose 1-phosphate; L-Rhamnono-1,4-lactone; GDP-6-deoxy-D-mannose; beta-D-Fructose 2-phosphate; 2-Dehydro-3-deoxy-L-fuconate; 2-Dehydro-3-deoxy-L-rhamnonate; (beta-D-Mannuronate)n; Oligouronide with 4-deoxy-alpha-L-erythro-hex-4-enopyranuronosyl group; ADP-mannose; 2-(alpha-D-Mannosyl)-3-phosphoglycerate; 2-O-(alpha-D-Mannosyl)-D-glycerate; L-Fucono-1,5-lactone; D-Allulose 6-phosphate; 2,4-Diketo-3-deoxy-L-fuconate; beta-L-Fucopyranose

The pathway described above: Fructose and mannose metabolism - Brucella suis bv. 2 Bs364CITA
KEGG pathway bsuc00051
Class: Metabolism > Carbohydrate metabolism

Modules complete in this genome
  GDP-L-Fuc biosynthesis, GDP-Man => GDP-L-Fuc (M01016)
  GDP-Man biosynthesis, Fru-6P => GDP-Man (M01000)

Related pathways
  Glycolysis / Gluconeogenesis; Galactose metabolism; Ascorbate and aldarate metabolism; Amino sugar and nucleotide sugar metabolism; Pyruvate metabolism
